# Biotin metabolism - Wolbachia endosymbiont of Drosophila melanogaster
KEGG pathway wol00780
Organism: Wolbachia endosymbiont of Drosophila melanogaster (Prokaryotes > Bacteria > Alphaproteobacteria > Wolbachia)
The steps and any description are KEGG's general ones. This genome's genes are matched to them by orthology.
Class: Metabolism > Metabolism of cofactors and vitamins

Pimeloyl-ACP biosynthesis, BioC-BioH pathway, malonyl-ACP => pimeloyl-ACP (module M00572, partly present)
1. Malonyl-[acyl-carrier protein] => Malonyl-[acp] methyl ester. Reaction R09543. No gene is listed for this step.
2. Malonyl-[acp] methyl ester => 3-Ketoglutaryl-[acp] methyl ester. Malonyl-[acp] methyl ester + Malonyl-[acyl-carrier protein] <=> 3-Ketoglutaryl-[acp] methyl ester + CO2 + Acyl-carrier protein (R10115, EC 2.3.1.179). Catalysed by 3-oxoacyl-[acyl-carrier-protein] synthase II: fabF (WD_1194).
3. 3-Ketoglutaryl-[acp] methyl ester => 3-Hydroxyglutaryl-[acp] methyl ester. 3-Ketoglutaryl-[acp] methyl ester + NADPH + H+ <=> 3-Hydroxyglutaryl-[acp] methyl ester + NADP+ (R10116, EC 1.1.1.100). Catalysed by 3-oxoacyl-[acyl-carrier protein] reductase: fabG (WD_0650).
4. 3-Hydroxyglutaryl-[acp] methyl ester => Enoylglutaryl-[acp] methyl ester. 3-Hydroxyglutaryl-[acp] methyl ester <=> Enoylglutaryl-[acp] methyl ester + H2O (R10117, EC 4.2.1.59). Catalysed by 3-hydroxyacyl-[acyl-carrier-protein] dehydratase: fabZ (WD_1083).
5. Enoylglutaryl-[acp] methyl ester => Glutaryl-[acp] methyl ester. Enoylglutaryl-[acp] methyl ester + NADPH + H+ <=> Glutaryl-[acp] methyl ester + NADP+ (R10118, EC 1.3.1.10). Catalysed by enoyl-[acyl-carrier protein] reductase I: fabI (WD_0085).
6. Glutaryl-[acp] methyl ester => 3-Ketopimeloyl-[acp] methyl ester. Glutaryl-[acp] methyl ester + Malonyl-[acyl-carrier protein] <=> 3-Ketopimeloyl-[acp] methyl ester + CO2 + Acyl-carrier protein (R10119, EC 2.3.1.179). Catalysed by 3-oxoacyl-[acyl-carrier-protein] synthase II: fabF.
7. 3-Ketopimeloyl-[acp] methyl ester => 3-Hydroxypimeloyl-[acp] methyl ester. 3-Ketopimeloyl-[acp] methyl ester + NADPH + H+ <=> 3-Hydroxypimeloyl-[acp] methyl ester + NADP+ (R10120, EC 1.1.1.100). Catalysed by 3-oxoacyl-[acyl-carrier protein] reductase: fabG.
8. 3-Hydroxypimeloyl-[acp] methyl ester => Enoylpimeloyl-[acp] methyl ester. 3-Hydroxypimeloyl-[acp] methyl ester <=> Enoylpimeloyl-[acp] methyl ester + H2O (R10121, EC 4.2.1.59). Catalysed by 3-hydroxyacyl-[acyl-carrier-protein] dehydratase: fabZ.
9. Enoylpimeloyl-[acp] methyl ester => Pimeloyl-[acyl-carrier protein] methyl ester. Enoylpimeloyl-[acp] methyl ester + NADPH + H+ <=> Pimeloyl-[acyl-carrier protein] methyl ester + NADP+ (R10122, EC 1.3.1.10). Catalysed by enoyl-[acyl-carrier protein] reductase I: fabI.
10. Pimeloyl-[acyl-carrier protein] methyl ester => Pimeloyl-[acyl-carrier protein]. Reaction R09725. No gene is listed for this step.

Further reactions
  Biotin => Biotinyl-5'-AMP. ATP + Biotin <=> Diphosphate + Biotinyl-5'-AMP (R01074, EC 6.3.4.15). Catalysed by BirA family transcriptional regulator, biotin operon repressor / biotin---[acetyl-CoA-carboxylase] ligase: WD_0970.
  Biotinyl-5'-AMP => Holo-[carboxylase]. Biotinyl-5'-AMP + Apo-[carboxylase] <=> AMP + Holo-[carboxylase] (R05145, EC 6.3.4.15). Catalysed by BirA family transcriptional regulator, biotin operon repressor / biotin---[acetyl-CoA-carboxylase] ligase: WD_0970.
